AGORA2 Salmonella enterica subsp enterica serovar Agona str 45 E 09: Pentose phosphate pathway
Organism: Salmonella enterica subsp enterica serovar Agona str 45 E 09
30 reactions and 54 genes.

reaction | equation | compartment | EC | gene rule | PMID
5DGLCNR: 5-dehydro-D-gluconate reductase | 5-Dehydro-D-gluconate + H+ + NADPH <-> D-gluconate + NADP+ | cytosol | 1.1.1.69 | (SA45_RS13675 or SA45_RS23025) or (WP_000998688.1 or WP_000125688.1) | -
G15LACH: D-Glucono-1,5-lactone lactonohydrolase | Gluconolactone + H2O <-> D-gluconate + H+ | cytosol | 3.1.1.17 | WP_000210991.1 | -
GLCND: Gluconate dehydratase | D-gluconate -> 2-Dehydro-3-deoxy-D-gluconate + H2O | cytosol | 4.2.1.39 | SA45_RS11935 or WP_001273722.1 | -
GNK: gluconokinase | ATP + D-gluconate -> 6-Phospho-D-gluconate + ADP + H+ | cytosol | 2.7.1.12 | (SA45_RS09705 or WP_000108340.1 or SA45_RS23015) or (SA45_RS23015 or SA45_RS09705 or WP_000108340.1) | -
EDD: 6-phosphogluconate dehydratase | 6-Phospho-D-gluconate -> 2-Dehydro-3-deoxy-D-gluconate 6-phosphate + H2O | cytosol | 4.2.1.12 | 1265653.3.815_2.peg | -
EDA: 2-dehydro-3-deoxy-phosphogluconate aldolase | 2-Dehydro-3-deoxy-D-gluconate 6-phosphate -> Glyceraldehyde 3-phosphate + Pyruvate | cytosol | 4.1.2.14 | - | -
TALA: Transaldolase | Glyceraldehyde 3-phosphate + Sedoheptulose 7-phosphate <-> D-Erythrose 4-phosphate + D-Fructose 6-phosphate | cytosol | 2.2.1.2 | 1265653.3.2939_41.peg or 1265653.3.4491_41.peg | -
FBA3: Sedoheptulose 1,7-bisphosphate D-glyceraldehyde-3-phosphate-lyase | Sedoheptulose 1,7-bisphosphate <-> Dihydroxyacetone phosphate + D-Erythrose 4-phosphate | cytosol | 4.1.2.13 | SA45_RS08360 or SA45_RS26050 | -
TKT2: Transketolase | D-Erythrose 4-phosphate + D-xylulose 5-phosphate(2-) <-> D-Fructose 6-phosphate + Glyceraldehyde 3-phosphate | cytosol | 2.2.1.1 | 1265653.3.2184_43.peg or 1265653.3.2185_44.peg or 1265653.3.284_42.peg or 1265653.3.4492_42.peg | -
TDPGAT: D-xylulose-5-phosphate:thiamin diphosphate glycolaldehydetransferase | H+ + Thiamine diphosphate + D-xylulose 5-phosphate(2-) <-> alpha,beta-Dihydroxyethyl-ThDP + Glyceraldehyde 3-phosphate | cytosol | - | WP_000006778.1 | -
TKT1: Transketolase | alpha-D-Ribose 5-phosphate + D-xylulose 5-phosphate(2-) <-> Glyceraldehyde 3-phosphate + Sedoheptulose 7-phosphate | cytosol | 2.2.1.1 | 1265653.3.2184_43.peg or 1265653.3.2185_44.peg or 1265653.3.284_42.peg or 1265653.3.4492_42.peg | -
PFK_3: ATPSedoheptulose 7-phosphate 1-phosphotransferase | ATP + Sedoheptulose 7-phosphate -> ADP + H+ + Sedoheptulose 1,7-bisphosphate | cytosol | 2.7.1.11 | SA45_RS17670 | -
GND: Phosphogluconate Dehydrogenase | 6-Phospho-D-gluconate + NADP+ -> CO2 + NADPH + D-ribulose 5-phosphate(2-) | cytosol | 1.1.1.351, 1.1.1.44 | 1265653.3.2022_18.peg | -
RPE: Ribulose 5-Phosphate 3-Epimerase | D-ribulose 5-phosphate(2-) <-> D-xylulose 5-phosphate(2-) | cytosol | 5.1.3.1 | (WP_000816286.1 or SA45_RS17755 or SA45_RS26925) or (SA45_RS16175 or WP_001747576.1) | -
RPI: Ribose-5-Phosphate Isomerase | alpha-D-Ribose 5-phosphate <-> D-ribulose 5-phosphate(2-) | cytosol | 5.3.1.6 | SA45_RS08335 or WP_000189741.1 | -
DRBK: Deoxyribokinase | ATP + 2-deoxy-D-ribose -> 2-deoxy-D-ribose 5-phosphate(2-) + ADP + H+ | cytosol | 2.7.1.15 | WP_001520529.1 or SA45_RS19325 or SA45_RS19430 or WP_000350272.1 or WP_000844730.1 | -
DRPA: Deoxyribose-Phosphate Aldolase | 2-deoxy-D-ribose 5-phosphate(2-) -> Acetaldehyde + Glyceraldehyde 3-phosphate | cytosol | 4.1.2.4 | - | -
r0570: 2-Deoxy-D-Ribose 1-Phosphate 1, 5-Phosphomutase Ec:5.4.2.7 | 2-Deoxy-D-ribose 1-phosphate <-> 2-deoxy-D-ribose 5-phosphate(2-) | cytosol | 5.4.2.7 | (SA45_RS20105 or WP_000816454.1) or SA45_RS14480 | -
G6PDH2: glucose 6-phosphate dehydrogenase | D-Glucose 6-phosphate + NADP+ -> 6-phospho-D-glucono-1,5-lactone + H+ + NADPH | cytosol | - | SA45_RS10755 or (WP_000301711.1 or WP_000240837.1) | -
PGL: 6-Phosphogluconolactonase | 6-phospho-D-glucono-1,5-lactone + H2O -> 6-Phospho-D-gluconate + H+ | cytosol | 3.1.1.31 | 1265653.3.1015_32.peg | -
GLCDepp: Glucose dehydrogenase (ubiquinone-8 as acceptor), periplasmatic | D-glucose [periplasm] + H2O [periplasm] + Ubiquinone-8 [cytosol] -> D-gluconate [periplasm] + H+ [periplasm] + Ubiquinol-8 [cytosol] | several | - | - | -
HMR_9800: ATP:Sedoheptulose 1-Phosphotransferase | Sedoheptulose + ATP <-> Sedoheptulose 1-phosphate + ADP + H+ | cytosol | 2.7.1.3 | SA45_RS16665 | -
IDOND: L-idonate 5-dehydrogenase | 5-Dehydro-D-gluconate + H+ + NADH <-> L-Idonate + NAD+ | cytosol | 1.1.1.264 | (WP_001131634.1 or SA45_RS23020 or SA45_RS13685 or WP_000453362.1) or (SA45_RS13685 or WP_000453362.1 or SA45_RS23020 or WP_001131634.1) | -
IDOND2: L-indonate 5-dehydrogenase (NADP) | 5-Dehydro-D-gluconate + H+ + NADPH -> L-Idonate + NADP+ | cytosol | 1.1.1.264 | (SA45_RS23020 or SA45_RS13685 or WP_000453362.1 or WP_001131634.1) or (WP_001131634.1 or SA45_RS13685 or WP_000453362.1 or SA45_RS23020) | -
PPM: Phosphopentomutase | alpha-D-Ribose 1-phosphate <-> alpha-D-Ribose 5-phosphate | cytosol | 5.4.2.-, 5.4.2.2, 5.4.2.7 | (SA45_RS20105 or WP_000816454.1) or SA45_RS14480 | -
PRPPS: Phosphoribosylpyrophosphate Synthetase | ATP + alpha-D-Ribose 5-phosphate <-> AMP + H+ + 5-Phospho-alpha-D-ribose 1-diphosphate | cytosol | 2.7.6.1 | (SA45_RS27265 or WP_001518537.1) or WP_000226841.1 | -
RBK: Ribokinase | ATP + D-ribose -> ADP + H+ + alpha-D-Ribose 5-phosphate | cytosol | 2.7.1.15 | WP_000350272.1 or WP_000844730.1 or SA45_RS19430 or WP_001520529.1 or SA45_RS19325 | -
RBK_D: D-Ribulokinase | ATP + D-ribulose -> ADP + H+ + D-ribulose 5-phosphate(2-) | cytosol | 2.7.1.47 | (SA45_RS18070 or WP_000951827.1) or (WP_001182167.1 or SA45_RS21270) | -
RBK_L1: L-ribulokinase (L-ribulose) | ATP + L-Ribulose -> ADP + H+ + L-Ribulose 5-phosphate | cytosol | 2.7.1.16 | WP_000951827.1 or SA45_RS18070 | -
XYLK: Xylulokinase | ATP + D-xylulose -> ADP + H+ + D-xylulose 5-phosphate(2-) | cytosol | 2.7.1.17 | SA45_RS27635 | -

Genes: SA45_RS13675, SA45_RS23025, WP_000998688.1, WP_000125688.1, WP_001520529.1, SA45_RS19325, SA45_RS19430, WP_000350272.1, WP_000844730.1, 1265653.3.815_2.peg, SA45_RS08360, SA45_RS26050, WP_000210991.1, SA45_RS10755, WP_000301711.1, WP_000240837.1, SA45_RS11935, WP_001273722.1, 1265653.3.2022_18.peg, SA45_RS09705, WP_000108340.1, SA45_RS23015, SA45_RS16665, WP_001131634.1, SA45_RS23020, SA45_RS13685, WP_000453362.1, SA45_RS17670, 1265653.3.1015_32.peg, SA45_RS20105, WP_000816454.1, SA45_RS14480, SA45_RS27265, WP_001518537.1, WP_000226841.1, SA45_RS18070, WP_000951827.1, WP_001182167.1, SA45_RS21270, WP_000816286.1, SA45_RS17755, SA45_RS26925, SA45_RS16175, WP_001747576.1, SA45_RS08335, WP_000189741.1, 1265653.3.2939_41.peg, 1265653.3.4491_41.peg, WP_000006778.1, 1265653.3.2184_43.peg, 1265653.3.2185_44.peg, 1265653.3.284_42.peg, 1265653.3.4492_42.peg, SA45_RS27635